# De Novo Triacylglycerol Biosynthesis TG(i-21:0/17:0/i-22:0) (SMP0040909, PW041813)

Organism: Homo sapiens
Category: Metabolic

## Description
A triglyceride (TG, triacylglycerol, TAG, or triacylglyceride) is an ester derived from glycerol and three fatty acids. Triglycerides are the main constituents of body fat in humans and other animals, as well as vegetable fat. They are also present in the blood to enable the bidirectional transference of adipose fat and blood glucose from the liver, and are a major component of human skin oils. (Wikipedia) De novo biosynthesis of triglycerides is also known as the phosphatidic acid pathway, and it is mainly associated with the liver and adipose tissue. All membrane-localized enzymes are coloured dark green in the image. First, dihydroxyacetone phosphate (or glycerone phosphate) from glycolysis is used by the cytosolic enzyme glycerol-3-phosphate dehydrogenase [NAD(+)] to synthesize sn-glycerol 3-phosphate. Second, the mitochondrial outer membrane enzyme glycerol-3-phosphate acyltransferase esterifies an acyl-group to the sn-1 position of sn-glycerol 3-phosphate to form 1-acyl-sn-glycerol 3-phosphate (lysophosphatidic acid or LPA). The next three steps are localized to the endoplasmic reticulum membrane. The enzyme 1-acyl-sn-glycerol-3-phosphate acyltransferase converts LPA into phosphatidic acid (1,2-diacyl-sn-glycerol 3-phosphate) by esterifying an acyl-group to the sn-2 position of the glycerol backbone. Next, magnesium-dependent phosphatidate phosphatase catalyzes the conversion of phosphatidic acid into diacylglycerol. Last, the enzyme diacylglycerol O-acyltransferase synthesizes triacylglycerol from diacylglycerol and a fatty acyl-CoA.

## Reactions and transport
1. NADH + Dihydroxyacetone phosphate + Hydrogen Ion => NAD + Glycerol 3-phosphate; enzyme: Glycerol-3-phosphate dehydrogenase [NAD(+)], cytoplasmic (GPD1)
2. Isoheneicosanoyl-CoA + Glycerol 3-phosphate => Coenzyme A + LPA(i-21:0/0:0); enzyme: Glycerol-3-phosphate acyltransferase 1, mitochondrial (GPAM)
3. Heptadecanoyl-CoA + LPA(i-21:0/0:0) => Coenzyme A + PA(i-21:0/17:0); enzyme: 1-acyl-sn-glycerol-3-phosphate acyltransferase alpha (AGPAT1)
4. Water + PA(i-21:0/17:0) => DG(i-21:0/17:0/0:0) + Phosphate; enzyme: Phosphatidate phosphatase LPIN1 (LPIN1)
5. DG(i-21:0/17:0/0:0) + Isodocosanoyl-CoA => Coenzyme A + TG(i-21:0/17:0/i-22:0); enzyme: Diacylglycerol O-acyltransferase 1 (DGAT1)

## Linked pathways
Glycolysis via Dihydroxyacetone phosphate

## Proteins
Glycerol-3-phosphate acyltransferase 1, mitochondrial (GPAM, Q9HCL2); Glycerol-3-phosphate dehydrogenase [NAD(+)], cytoplasmic (GPD1, P21695); 1-acyl-sn-glycerol-3-phosphate acyltransferase alpha (AGPAT1, Q99943); Diacylglycerol O-acyltransferase 1 (DGAT1, O75907); Phosphatidate phosphatase LPIN1 (LPIN1, Q14693)

## Metabolites
Coenzyme A; DG(i-21:0/17:0/0:0); Dihydroxyacetone phosphate; Glycerol 3-phosphate; Heptadecanoyl-CoA; Hydrogen Ion; Isodocosanoyl-CoA; Isoheneicosanoyl-CoA; LPA(i-21:0/0:0); NAD; NADH; PA(i-21:0/17:0); Phosphate; TG(i-21:0/17:0/i-22:0); Water

## References
PMID 18238778, PMID 21873652, PMID 16214399, PMID 8944226, PMID 24549054, PMID 7772607, PMID 14702039, PMID 17974005